220927.3 (emmamglass/ProbioticsAndWomensHealth): Arginine and proline metabolism
Organism: Mycobacterium saskatchewanense
41 reactions and 83 genes.
The model file names no subsystems; reactions are grouped by the subsystem or pathway that their identifiers have in BiGG, VMH, KEGG or MetaCyc, so a group may be only a fragment of its pathway.
Gene identifiers with a prefix, such as aori:SD37_05970, appear to be sequence matches in KEGG and can belong to other species.

1. 4-Guanidinobutanamide amidohydrolase (rxn38142_c), EC 3.5.1.4
   4-Guanidinobutanamide + H2O => 4-Guanidinobutanoate + NH3  (cytosol)
   Genes: aori:SD37_05970 or amq:AMETH_5897 or vei:Veis_0353 or mit:OCO_35770 or mchi:AN480_07575 or fbt:D770_25305 or mid:MIP_02836 or amyc:CU254_33115 or lagg:B0E33_10030

2. Creatinine amidohydrolase (rxn01374_c), EC 3.5.2.10
   Creatinine + H2O <=> Creatine  (cytosol)
   Genes: mmin:MMIN_33800 or mshg:MSG_00884 or msa:Mycsm_04756

3. 1-Pyrroline-4-hydroxy-2-carboxylate aminohydrolase (decyclizing) (rxn01635_c), EC 3.5.4.22
   NH3 + 2,5-Dioxopentanoate => 1-Pyrroline-4-hydroxy-2-carboxylate + H2O + H+  (cytosol)
   Genes: ari:UM93_13750

4. HPROa (rxn30397_c), EC 1.5.1.2
   trans-4-Hydroxy-L-proline + NAD <=> 3-Hydroxy-L-1-pyrroline-5-carboxylate + NADH + 2 H+  (cytosol)
   Genes: mit:OCO_45460 or acij:JS278_00711

5. L-hydroxyproline dehydrogenase (NADP) (rxn30398_c), EC 1.5.1.2
   NADP + trans-4-Hydroxy-L-proline <=> NADPH + 2 H+ + 3-Hydroxy-L-1-pyrroline-5-carboxylate  (cytosol)
   Genes: mit:OCO_45460 or acij:JS278_00711

6. N-Acetylputrescine:oxygen (rxn31997_c), EC 1.4.3.4
   N-Acetylputrescine + H2O + O2 => NH3 + H2O2 + N4-Acetylaminobutanal  (cytosol)
   Genes: mmal:CKJ54_18585 or mia:OCU_11590

7. N4-Acetylaminobutanal:NAD+ oxidoreductase (rxn33696_c), EC 1.2.1.3
   N4-Acetylaminobutanal + H2O + NAD <=> 4-Acetamidobutanoate + NADH + 2 H+  (cytosol)
   Genes: myo:OEM_06140 or mia:OCU_17300 or mit:OCO_12500 or mia:OCU_11780 or mav:MAV_5147 or src:M271_39495 or mit:OCO_48670 or bxe:Bxe_A3599 or sqz:FQU76_02815 or fal:FRAAL4114 or mgro:FZ046_07960 or mchi:AN480_05245 or mabl:MMASJCM_1031 or sld:T261_0279 or now:GBF35_42310 or rop:ROP_pROB01-04030 or bxe:Bxe_A0172

8. ARGININE-DEIMINASE-RXN (rxn33448_c), EC 3.5.3.6
   L-Arginine + H2O => Citrulline + NH3  (cytosol)
   Genes: mmal:CKJ54_04940

9. N-Carbamoylputrescine amidohydrolase (rxn00853_c), EC 3.5.1.53
   N-Carbamoylputrescine + H2O + 2 H+ => Putrescine + CO2 + NH3  (cytosol)
   Genes: rhs:A3Q41_01818

10. putrescine:pyruvate aminotransferase (rxn14077_c), EC 2.6.1.-, 2.6.1.113, 2.6.1.29
   Pyruvate + Putrescine <=> L-Alanine + 4-Aminobutanal  (cytosol)
   Genes: cag:Cagg_2915 or rca:Rcas_1032

11. 4-Aminobutyraldehyde:NAD+ oxidoreductase (rxn33132_c), EC 1.2.1.3
   4-Aminobutanal + H2O + NADP <=> GABA + NADPH + 2 H+  (cytosol)
   Genes: myo:OEM_06140 or mia:OCU_17300 or mit:OCO_12500 or mia:OCU_11780 or mav:MAV_5147 or src:M271_39495 or mit:OCO_48670 or bxe:Bxe_A3599 or sqz:FQU76_02815 or fal:FRAAL4114 or mgro:FZ046_07960 or mchi:AN480_05245 or mabl:MMASJCM_1031 or sld:T261_0279 or now:GBF35_42310 or rop:ROP_pROB01-04030 or bxe:Bxe_A0172

12. 1-pyrroline dehydrogenase (rxn30209_c), EC 1.2.1.-, 1.2.1.19, 1.2.1.3
   H2O + NAD + 4-Aminobutanal <=> NADH + 2 H+ + GABA  (cytosol)
   Genes: myo:OEM_06140 or mia:OCU_17300 or mit:OCO_12500 or mia:OCU_11780 or mav:MAV_5147 or src:M271_39495 or mit:OCO_48670 or bxe:Bxe_A3599 or sqz:FQU76_02815 or fal:FRAAL4114 or mgro:FZ046_07960 or mchi:AN480_05245 or mabl:MMASJCM_1031 or sld:T261_0279 or now:GBF35_42310 or rop:ROP_pROB01-04030 or bxe:Bxe_A0172

13. 5-Aminopentanoate:lipoate oxidoreductase (cyclizing) (rxn15368_c), EC 1.21.4.1
   (R)-Lipoic acid + 5-Aminopentanoate <=> Dihydrolipoate + D-Proline  (cytosol)
   Genes: mmal:CKJ54_01475 or mpa:MAP_3576 or mav:MAV_4999 or mdu:MDUV_00200 or mpa:MAP_2013c or myo:OEM_09330 or mir:OCQ_15750 or mmi:MMAR_5250

14. D-Proline:oxygen oxidoreductase (deaminating) (rxn02071_c), EC 1.4.3.3
   O2 + D-Proline => 1-Pyrroline-2-carboxylate + H2O2  (cytosol)
   Genes: mir:OCQ_24850 or mmae:MMARE11_24000

15. 2-N-acetyl-L-ornithine:2-oxoglutarate 5-aminotransferase (rxn30089_c), EC 2.6.1.11
   2-Oxoglutarate + N-Acetylornithine <=> 2-Acetamido-5-oxopentanoate + L-Glutamate  (cytosol)
   Genes: mid:MIP_04345

16. L-Ornithine:2-oxo-acid aminotransferase (rxn33315_c), EC 2.6.1.13
   Ornithine + 2-Oxoglutarate <=> L-Glutamate5-semialdehyde + L-Glutamate  (cytosol)
   Genes: gom:D7316_01594 or mshg:MSG_03305

17. 2-N-acetyl-L-ornithine:L-glutamate N-acetyltransferase (rxn38121_c), EC 2.3.1.35
   N-Acetylornithine + L-Glutamate <=> N-Acetyl-L-glutamate + Ornithine  (cytosol)
   Genes: mid:MIP_04348

18. Ornithine Decarboxylase (rxn31977_c), EC 4.1.1.17
   Ornithine + H+ => CO2 + Putrescine  (cytosol)
   Genes: mfj:MFLOJ_36390

19. L-Ornithine Ammonia-Lyase (Cyclizing; L-Proline-Forming) (rxn00471_c), EC 4.3.1.12
   Ornithine => L-Proline + NH3  (cytosol)
   Genes: car:cauri_1343

20. Proline Racemase (rxn00933_c), EC 5.1.1.4
   L-Proline => D-Proline  (cytosol)
   Genes: hdi:HDIA_0807 or apra:G3A50_21160

21. 1-pyrroline-5-carboxylate reductase (rxn38909_c), EC 1.5.1.2
   NADP + L-Proline <=> 1-Pyrroline-5-carboxylate + NADPH + 2 H+  (cytosol)
   Genes: mit:OCO_45460 or acij:JS278_00711

22. 1-pyrroline-5-carboxylate reductase (rxn38910_c), EC 1.5.1.2
   NAD + L-Proline <=> NADH + 2 H+ + 1-Pyrroline-5-carboxylate  (cytosol)
   Genes: mit:OCO_45460 or acij:JS278_00711

23. Carbamoyl-phosphate:L-ornithine carbamoyltransferase (rxn28051_c), EC 2.1.3.3
   Ornithine + Carbamoylphosphate => Phosphate + H+ + Citrulline  (cytosol)
   Genes: myo:OEM_28730

24. ACETYLGLUTKIN-RXN (rxn30332_c), EC 2.7.2.8
   ATP + N-Acetyl-L-glutamate <=> ADP + n-acetylglutamyl-phosphate  (cytosol)
   Genes: mit:OCO_29530

25. N-Acetyl-G-Glutamyl-Phosphate Reductase, Irreversible, Mitochondrial (rxn30339_c), EC 1.2.1.38
   n-acetylglutamyl-phosphate + NADPH + H+ <=> NADP + Phosphate + 2-Acetamido-5-oxopentanoate  (cytosol)
   Genes: mshg:MSG_02325

26. Amino-Acid N-Acetyltransferase (rxn33610_c), EC 2.3.1.1
   Acetyl-CoA + L-Glutamate => CoA + H+ + N-Acetyl-L-glutamate  (cytosol)
   Genes: mid:MIP_04348 or mhad:B586_00195 or mavi:RC58_04675 or acp:A2cp1_1084 or kal:KALB_932

27. ATP-L-glutamate 5-phosphotransferase (rxn38123_c), EC 2.7.2.11
   ATP + L-Glutamate <=> L-Glutamyl 5-phosphate + ADP  (cytosol)
   Genes: mav:MAV_1732

28. Glutamate-5-Semialdehyde Dehydrogenase, Glyoxysome (rxn34567_c), EC 1.2.1.41
   NADPH + H+ + L-Glutamyl 5-phosphate => NADP + Phosphate + L-Glutamate5-semialdehyde  (cytosol)
   Genes: myo:OEM_16050

29. L-Glutamate 5-semialdehyde:NAD+ oxidoreductase (rxn33820_c), EC 1.2.1.88, 1.5.1.12
   H2O + NAD + L-Glutamate5-semialdehyde <=> NADH + L-Glutamate + 2 H+  (cytosol)
   Genes: mfj:MFLOJ_48530 or stan:STA3757_27680

30. L-erythro-4-Hydroxyglutamate:2-oxoglutarate aminotransferase (rxn32253_c), EC 2.6.1.1, 2.6.1.23
   (2S,4R)-2-amino-4-hydroxypentanedioate + 2-Oxoglutarate <=> (2R)-2-hydroxy-4-oxopentanedioate + L-Glutamate  (cytosol)
   Genes: pmut:DPM13_18890 or thep:DYI95_001560

31. L-erythro-4-Hydroxyglutamate:NAD+ oxidoreductase (rxn03424_c), EC 1.5.1.12, 1.5.99.8
   4-Hydroxy-L-glutamate + NADH + 2 H+ <=> L-4-Hydroxyglutamatesemialdehyde + H2O + NAD  (cytosol)
   Genes: mfj:MFLOJ_48530 or stan:STA3757_27680

32. ARGDC (rxn35371_c), EC 4.1.1.19
   L-Arginine + H+ <=> CO2 + Agmatine  (cytosol)
   Genes: mshg:MSG_00126 or mav:MAV_3408

33. Agmatinase (rxn33452_c), EC 3.5.3.11
   Agmatine + H2O => Urea + Putrescine  (cytosol)
   Genes: mfj:MFLOJ_06120

34. Urea:carbon-dioxide ligase (ADP-forming) (rxn35318_c), EC 6.3.4.6
   Urea + ATP + H2CO3 <=> Allophanate + ADP + Phosphate + H+  (cytosol)
   Genes: mjl:Mjls_1821

35. Urea-1-carboxylate amidohydrolase (rxn00002_c), EC 3.5.1.54
   Allophanate + H2O + 3 H+ => 2 CO2 + 2 NH3  (cytosol)
   Genes: mvq:MYVA_0190 or ndp:E2C04_14660 or acb:A1S_1269 or mdr:MDOR_12390

36. Creatinine iminohydrolase (rxn02090_c), EC 3.5.4.1, 3.5.4.21
   H2O + H+ + Creatinine <=> N-Methylhydantoin + NH3  (cytosol)
   Genes: sfa:Sfla_2548

37. N-Methylimidazolidine-2,4-dione amidohydrolase (ATP-hydrolysing) (rxn02281_c), EC 3.5.2.14
   N-Methylhydantoin + 2 H2O + ATP => N-Carbamoylsarcosine + ADP + Phosphate + 2 H+  (cytosol)
   Genes: mva:Mvan_4898 or mva:Mvan_4896

38. rxn05124 (rxn05124_c), EC 1.4.3.-, 1.4.3.M3
   gamma-L-Glutamylputrescine + H2O + O2 => gamma-glutamyl-gamma-butyraldehyde + NH3 + H2O2  (cytosol)
   Genes: nok:FAY22_19575 or btt:HD73_0482

39. cis-4-Hydroxy-D-proline:oxygen oxidoreductase (deaminating) (rxn02946_c), EC 1.4.3.3
   cis-4-Hydroxy-D-proline + O2 => H2O2 + H+ + 1-Pyrroline-4-hydroxy-2-carboxylate  (cytosol)
   Genes: mir:OCQ_24850 or mmae:MMARE11_24000

40. AtPAO1 (rxn17248_c), EC 1.5.3.16, 1.5.3.17
   Spermine + H2O + O2 => H2O2 + Spermidine + 3-Aminopropanal  (cytosol)
   Genes: mmi:MMAR_1387

41. Polyamine:Oxygen Oxidoreductase (3-Aminopropanal Or 3-Acetamidopropanal-Forming) (rxn22384_c), EC 1.5.3.17
   H2O + O2 + Spermidine => H2O2 + Putrescine + 3-Aminopropanal  (cytosol)
   Genes: mmi:MMAR_1387

Genes: aori:SD37_05970, amq:AMETH_5897, vei:Veis_0353, mit:OCO_35770, mchi:AN480_07575, fbt:D770_25305, mid:MIP_02836, amyc:CU254_33115, lagg:B0E33_10030, gom:D7316_01594, mshg:MSG_03305, mjl:Mjls_1821, mmin:MMIN_33800, mshg:MSG_00884, msa:Mycsm_04756, myo:OEM_06140, mia:OCU_17300, mit:OCO_12500, mia:OCU_11780, mav:MAV_5147, src:M271_39495, mit:OCO_48670, bxe:Bxe_A3599, sqz:FQU76_02815, fal:FRAAL4114, mgro:FZ046_07960, mchi:AN480_05245, mabl:MMASJCM_1031, sld:T261_0279, now:GBF35_42310, rop:ROP_pROB01-04030, bxe:Bxe_A0172, mid:MIP_04348, mhad:B586_00195, mavi:RC58_04675, acp:A2cp1_1084, kal:KALB_932, mvq:MYVA_0190, ndp:E2C04_14660, acb:A1S_1269, mdr:MDOR_12390, ari:UM93_13750, mav:MAV_1732, hdi:HDIA_0807, apra:G3A50_21160, mit:OCO_45460, acij:JS278_00711, mmal:CKJ54_18585, mia:OCU_11590, myo:OEM_16050, mmal:CKJ54_04940, rhs:A3Q41_01818, cag:Cagg_2915, rca:Rcas_1032, mfj:MFLOJ_06120, mva:Mvan_4898, mva:Mvan_4896, mmal:CKJ54_01475, mpa:MAP_3576, mav:MAV_4999, mdu:MDUV_00200, mpa:MAP_2013c, myo:OEM_09330, mir:OCQ_15750, mmi:MMAR_5250, mfj:MFLOJ_36390, mid:MIP_04345, mfj:MFLOJ_48530, stan:STA3757_27680, pmut:DPM13_18890, thep:DYI95_001560, mshg:MSG_02325, mshg:MSG_00126, mav:MAV_3408, mit:OCO_29530, sfa:Sfla_2548, nok:FAY22_19575, btt:HD73_0482, mir:OCQ_24850, mmae:MMARE11_24000, car:cauri_1343, myo:OEM_28730, mmi:MMAR_1387